One subsystem of Path2Models BMID000000142555, a genome-scale metabolic model of Helicobacter pylori PeCan18: 3 reactions and 3 genes.
The model assigns no subsystems; reactions are grouped by the KEGG pathway of their KEGG reaction, so a group may be only a fragment of its pathway. Arrows are two-way because the pipeline did not curate directions.

- H(+) + 5'-S-methyl-5'-thioadenosine + spermine(4+) <=> spermidine(3+) + S-adenosylmethioninaminium in the intracellular. S-adenosylmethioninamine:spermidine 3-aminopropyltransferase (EC 2.5.1.16, 2.5.1.22), encoded by HPPC18_04110. KEGG R02869.
- H(+) + diphosphate(3-) + AMP + (R)-pantothenate <=> beta-alanine zwitterion + ATP + (R)-pantoate in the intracellular. (R)-Pantoate:beta-alanine ligase (AMP-forming) (EC 6.3.2.1), encoded by HPPC18_00030. KEGG R02473.
- H(+) + L-aspartate(1-) <=> CO(2) + beta-alanine zwitterion in the intracellular. L-aspartate 1-carboxy-lyase (beta-alanine-forming) (EC 4.1.1.11, 4.1.1.15), encoded by HPPC18_00155. KEGG R00489.

Genes: HPPC18_04110, HPPC18_00030, HPPC18_00155

Subsystem: beta-Alanine metabolism